# Microbial metabolism in diverse environments - Leptothrix cholodnii (part 2 of 3)
KEGG pathway lch01120
Organism: Leptothrix cholodnii (Prokaryotes > Bacteria > Betaproteobacteria > Leptothrix)
Derived from the reference map by orthology, which does not show that the pathway is active here.

## Further reactions
Glutaryl-CoA <=> Crotonoyl-CoA. Glutaryl-CoA + Electron-transferring flavoprotein <=> Crotonoyl-CoA + Reduced electron-transferring flavoprotein + CO2 (R02488, EC 1.3.8.6). Catalysed by glutaryl-CoA dehydrogenase: Lcho_1193.
L-2-Aminoadipate 6-semialdehyde <=> L-2-Aminoadipate (R13037). Catalysed by L-aminoadipate-semialdehyde dehydrogenase: Lcho_0565.
trans-Cinnamate <=> cis-3-(3-Carboxyethenyl)-3,5-cyclohexadiene-1,2-diol. trans-Cinnamate + Oxygen + NADH + H+ <=> cis-3-(3-Carboxyethenyl)-3,5-cyclohexadiene-1,2-diol + NAD+ (R06783, EC 1.14.12.19). Catalysed by 3-phenylpropionate/trans-cinnamate dioxygenase ferredoxin reductase component: Lcho_3288; 3-phenylpropionate/trans-cinnamate dioxygenase ferredoxin component: Lcho_2166, Lcho_3303.
trans-3-Hydroxycinnamate <=> trans-2,3-Dihydroxycinnamate. trans-3-Hydroxycinnamate + Oxygen + NADH + H+ <=> trans-2,3-Dihydroxycinnamate + H2O + NAD+ (R06787, EC 1.14.13.127). Catalysed by 3-(3-hydroxy-phenyl)propionate hydroxylase: Lcho_4300.
CO2 <=> Formylmethanofuran. Formylmethanofuran + 2 Oxidized ferredoxin + H2O <=> Methanofuran + 2 Reduced ferredoxin + CO2 + 2 H+ (R03015, EC 1.2.7.12). Catalysed by formylmethanofuran dehydrogenase subunit A: Lcho_3135; formylmethanofuran dehydrogenase subunit B: Lcho_3136; formylmethanofuran dehydrogenase subunit C: Lcho_3133.
Formylmethanofuran <=> 5-Formyl-5,6,7,8-tetrahydromethanopterin. Formylmethanofuran + 5,6,7,8-Tetrahydromethanopterin <=> Methanofuran + 5-Formyl-5,6,7,8-tetrahydromethanopterin (R03390, EC 2.3.1.101). Catalysed by formylmethanofuran--tetrahydromethanopterin N-formyltransferase: Lcho_3134.
5-Formyl-5,6,7,8-tetrahydromethanopterin <=> 5,10-Methenyltetrahydromethanopterin. 5,10-Methenyltetrahydromethanopterin + H2O <=> 5-Formyl-5,6,7,8-tetrahydromethanopterin + H+ (R03464, EC 3.5.4.27). Catalysed by methenyltetrahydromethanopterin cyclohydrolase: Lcho_3150.
Acetate <=> Acetyl-CoA. ATP + Acetate + CoA <=> AMP + Diphosphate + Acetyl-CoA (R00235, EC 6.2.1.1). Catalysed by acetyl-CoA synthetase: Lcho_3063.
10-Formyltetrahydrofolate <=> 5,10-Methenyltetrahydrofolate. 5,10-Methenyltetrahydrofolate + H2O <=> 10-Formyltetrahydrofolate + H+ (R01655, EC 3.5.4.9). Catalysed by methylenetetrahydrofolate dehydrogenase (NADP+) / methenyltetrahydrofolate cyclohydrolase: Lcho_0175, Lcho_1643.
5,10-Methenyltetrahydrofolate <=> 5,10-Methylenetetrahydrofolate. 5,10-Methylenetetrahydrofolate + NADP+ <=> 5,10-Methenyltetrahydrofolate + NADPH (R01220, EC 1.5.1.5). Catalysed by methylenetetrahydrofolate dehydrogenase (NADP+) / methenyltetrahydrofolate cyclohydrolase: Lcho_0175, Lcho_1643.
5,10-Methylenetetrahydrofolate <=> 5-Methyltetrahydrofolate. 5-Methyltetrahydrofolate + NAD+ <=> 5,10-Methylenetetrahydrofolate + NADH + H+ (R07168, EC 1.5.1.54). Catalysed by methylenetetrahydrofolate reductase (NADH): Lcho_0117.
Naphthalene <=> cis-1,2-Dihydronaphthalene-1,2-diol. Naphthalene + Oxygen + NADH + H+ <=> cis-1,2-Dihydronaphthalene-1,2-diol + NAD+ (R02968, EC 1.14.12.12). Catalysed by naphthalene 1,2-dioxygenase ferredoxin component: Lcho_0795; naphthalene 1,2-dioxygenase ferredoxin reductase component: Lcho_0800.
(2R)-3-Sulfolactate <=> 3-Sulfopyruvate. (2R)-3-Sulfolactate + NAD+ <=> 3-Sulfopyruvate + NADH + H+ (R07136, EC 1.1.1.37). Catalysed by malate dehydrogenase: Lcho_2708.
D-Glyceraldehyde <=> D-Glycerate. D-Glyceraldehyde + H2O + Oxidized ferredoxin <=> D-Glycerate + H+ + Reduced ferredoxin (R08571, EC 1.2.7.5). Catalysed by aldehyde:ferredoxin oxidoreductase: Lcho_1817.
L-Aspartate <=> 4-Phospho-L-aspartate. ATP + L-Aspartate <=> ADP + 4-Phospho-L-aspartate (R00480, EC 2.7.2.4). Catalysed by aspartate kinase: Lcho_1674.
4-Phospho-L-aspartate <=> L-Aspartate 4-semialdehyde. L-Aspartate 4-semialdehyde + Orthophosphate + NADP+ <=> 4-Phospho-L-aspartate + NADPH + H+ (R02291, EC 1.2.1.11). Catalysed by aspartate-semialdehyde dehydrogenase: Lcho_1678.
2-Hydroxy-5-carboxymethylmuconate semialdehyde <=> 5-Carboxymethyl-2-hydroxymuconate. 2-Hydroxy-5-carboxymethylmuconate semialdehyde + NAD+ + H2O <=> 5-Carboxymethyl-2-hydroxymuconate + NADH + H+ (R04418, EC 1.1.1.312). Catalysed by 2-hydroxy-4-carboxymuconate semialdehyde hemiacetal dehydrogenase: Lcho_3638.
L-Ribulose 5-phosphate <=> D-Xylulose 5-phosphate (R05850, EC 5.1.3.4). Catalysed by L-ribulose-5-phosphate 4-epimerase: Lcho_3202.
3-Oxopropanoate <=> Acetyl-CoA. 3-Oxopropanoate + CoA + NAD+ <=> Acetyl-CoA + CO2 + NADH + H+ (R00705, EC 1.2.1.18, 1.2.1.27). Catalysed by malonate-semialdehyde dehydrogenase (acetylating) / methylmalonate-semialdehyde dehydrogenase: Lcho_3332.
3-Oxopropanoate <=> Acetyl-CoA. 3-Oxopropanoate + CoA + NADP+ <=> Acetyl-CoA + CO2 + NADPH + H+ (R00706, EC 1.2.1.18). Catalysed by malonate-semialdehyde dehydrogenase (acetylating) / methylmalonate-semialdehyde dehydrogenase: Lcho_3332.
D-Fructose 6-phosphate <=> D-Fructose 1,6-bisphosphate. ATP + D-Fructose 6-phosphate <=> ADP + D-Fructose 1,6-bisphosphate (R00756, EC 2.7.1.11). Catalysed by ATP-dependent phosphofructokinase / diphosphate-dependent phosphofructokinase: Lcho_0041, Lcho_3976.
6-Phospho-D-gluconate <=> 2-Dehydro-3-deoxy-6-phospho-D-gluconate. 6-Phospho-D-gluconate <=> 2-Dehydro-3-deoxy-6-phospho-D-gluconate + H2O (R02036, EC 4.2.1.12). Catalysed by phosphogluconate dehydratase: Lcho_2919.
(S)-Malate <=> Pyruvate + CO2. (S)-Malate + NADP+ <=> Pyruvate + CO2 + NADPH + H+ (R00216, EC 1.1.1.40). Catalysed by malate dehydrogenase (oxaloacetate-decarboxylating)(NADP+): Lcho_0359, Lcho_3916.
Sulfate <=> Adenylyl sulfate. ATP + Sulfate <=> Diphosphate + Adenylyl sulfate (R00529, EC 2.7.7.4). Catalysed by sulfate adenylyltransferase subunit 1: Lcho_2788; sulfate adenylyltransferase subunit 2: Lcho_2787.
3'-Phosphoadenylyl sulfate <=> Sulfite. Thioredoxin + 3'-Phosphoadenylyl sulfate <=> Thioredoxin disulfide + Sulfite + Adenosine 3',5'-bisphosphate (R02021, EC 1.8.4.8). Catalysed by phosphoadenosine phosphosulfate reductase: Lcho_2786.
Sulfite <=> Hydrogen sulfide. Hydrogen sulfide + 3 NADP+ + 3 H2O <=> Sulfite + 3 NADPH + 3 H+ (R00858, EC 1.8.1.2). Catalysed by sulfite reductase (NADPH) hemoprotein beta-component: Lcho_2784.
Methanol <=> Formaldehyde. Methanol + 2 Ferricytochrome cL <=> Formaldehyde + 2 Ferrocytochrome cL + 2 H+ (R01146, EC 1.1.2.10). Catalysed by lanthanide-dependent methanol dehydrogenase: Lcho_3106.
Thiosulfate <=> Sulfate. Thiosulfate + 5 H2O + 8 Ferricytochrome c <=> 2 Sulfate + 8 Ferrocytochrome c + 10 H+ (R10151). Catalysed by L-cysteine S-thiosulfotransferase: Lcho_0063, Lcho_3780; L-cysteine S-thiosulfotransferase: Lcho_0066, Lcho_3779; S-sulfosulfanyl-L-cysteine sulfohydrolase: Lcho_3778; sulfane dehydrogenase subunit SoxC: Lcho_3784; sulfur-oxidizing protein SoxY: Lcho_0065, Lcho_1825, Lcho_3111, Lcho_3116, Lcho_3782; sulfur-oxidizing protein SoxZ: Lcho_0064, Lcho_3781; S-disulfanyl-L-cysteine oxidoreductase SoxD: Lcho_3783.
Hydrogen sulfide <=> Sulfur. Hydrogen sulfide + 2 Ferricytochrome c <=> Sulfur + 2 Ferrocytochrome c + 2 H+ (R09499, EC 1.8.2.3). Catalysed by sulfide dehydrogenase [flavocytochrome c] flavoprotein chain: Lcho_3772; cytochrome subunit of sulfide dehydrogenase: Lcho_3771.
(Z)-But-2-ene-1,2,3-tricarboxylate <=> (2S,3R)-3-Hydroxybutane-1,2,3-tricarboxylate. (2S,3R)-3-Hydroxybutane-1,2,3-tricarboxylate <=> (Z)-But-2-ene-1,2,3-tricarboxylate + H2O (R04425, EC 4.2.1.99). Catalysed by aconitate hydratase 2 / 2-methylisocitrate dehydratase: Lcho_2711.
Acetaldehyde <=> Acetate. Acetaldehyde + NAD+ + H2O <=> Acetate + NADH + H+ (R00710, EC 1.2.1.3). Catalysed by aldehyde dehydrogenase (NAD+): Lcho_0928.
Acetaldehyde <=> Acetate. Acetaldehyde + NADP+ + H2O <=> Acetate + NADPH + H+ (R00711, EC 1.2.1.-). Catalysed by aldehyde dehydrogenase: Lcho_2104.
Acetylene <=> Ethylene. Acetylene + Reduced ferredoxin + 2 H+ + ATP + H2O <=> Ethylene + Oxidized ferredoxin + ADP + Orthophosphate (R05496, EC 1.18.6.1). Catalysed by nitrogenase molybdenum-iron protein alpha chain: Lcho_1431; nitrogenase iron protein NifH: Lcho_1430; nitrogenase molybdenum-iron protein beta chain: Lcho_1432.
Glycolate <=> Glyoxylate. Glycolate + NADP+ <=> Glyoxylate + NADPH + H+ (R00465, EC 1.1.1.79). Catalysed by glyoxylate/hydroxypyruvate/2-ketogluconate reductase: Lcho_1989; glyoxylate/hydroxypyruvate reductase: Lcho_4179.
Glycolate <=> Glyoxylate. Glycolate + Oxygen <=> Glyoxylate + Hydrogen peroxide (R00475, EC 1.1.3.15). Catalysed by glycolate dehydrogenase FAD-linked subunit: Lcho_1170, Lcho_3260; glycolate dehydrogenase FAD-binding subunit: Lcho_1171, Lcho_3259; glycolate dehydrogenase iron-sulfur subunit: Lcho_1172, Lcho_3258.
Glycolate <=> Glyoxylate. Glycolate + Acceptor <=> Glyoxylate + Reduced acceptor (R00476, EC 1.1.99.14). Catalysed by glycolate dehydrogenase FAD-linked subunit: Lcho_1170, Lcho_3260; glycolate dehydrogenase FAD-binding subunit: Lcho_1171, Lcho_3259; glycolate dehydrogenase iron-sulfur subunit: Lcho_1172, Lcho_3258.
Fumarate + Acetoacetate <=> 4-Fumarylacetoacetate. Acetoacetate + Fumarate <=> 4-Fumarylacetoacetate + H2O (R01364, EC 3.7.1.2). Catalysed by fumarylacetoacetase: Lcho_0432, Lcho_0709, Lcho_2044, Lcho_4303; fumarylacetoacetate (FAA) hydrolase: Lcho_3264.
(S)-Malate <=> Glyoxylate. (S)-Malate + CoA <=> Acetyl-CoA + H2O + Glyoxylate (R00472, EC 2.3.3.9). Catalysed by malate synthase: Lcho_4166.
Pyruvate <=> Phosphoenolpyruvate. ATP + Pyruvate <=> ADP + Phosphoenolpyruvate (R00200, EC 2.7.1.40). Catalysed by pyruvate kinase: Lcho_0360.
Pyruvate <=> Acetyl-CoA. Pyruvate + CoA + NAD+ <=> Acetyl-CoA + CO2 + NADH + H+ (R00209, EC 1.2.1.104). Catalysed by pyruvate dehydrogenase E1 component: Lcho_1646; dihydrolipoyl dehydrogenase: Lcho_1648, Lcho_2881; pyruvate dehydrogenase E2 component (dihydrolipoyllysine-residue acetyltransferase): Lcho_1647.
Pyruvate + Succinate semialdehyde <=> 2,4-Dihydroxyhept-2-enedioate. Succinate semialdehyde + Pyruvate <=> 2,4-Dihydroxyhept-2-enedioate (R01647, EC 4.1.2.52). Catalysed by 4-hydroxy-2-oxoheptanedioate aldolase: Lcho_1122.
Succinate semialdehyde <=> Succinate. Succinate semialdehyde + NAD+ + H2O <=> Succinate + NADH + H+ (R00713, EC 1.2.1.16). Catalysed by succinate-semialdehyde dehydrogenase / glutarate-semialdehyde dehydrogenase: Lcho_0856, Lcho_2003.
Succinate semialdehyde <=> Succinate. Succinate semialdehyde + NADP+ + H2O <=> Succinate + NADPH + H+ (R00714, EC 1.2.1.16, 1.2.1.79). Catalysed by succinate-semialdehyde dehydrogenase / glutarate-semialdehyde dehydrogenase: Lcho_0856, Lcho_2003.
(S)-3-Hydroxybutanoyl-CoA <=> Acetoacetyl-CoA. (S)-3-Hydroxybutanoyl-CoA + NADP+ <=> Acetoacetyl-CoA + NADPH + H+ (R01976, EC 1.1.1.157). Catalysed by 3-hydroxybutyryl-CoA dehydrogenase: Lcho_1197, Lcho_3629, Lcho_3663.
Oxaloacetate <=> Phosphoenolpyruvate. GTP + Oxaloacetate <=> GDP + Phosphoenolpyruvate + CO2 (R00431, EC 4.1.1.32). Catalysed by phosphoenolpyruvate carboxykinase (GTP): Lcho_3945.
Oxaloacetate <=> Phosphoenolpyruvate. ITP + Oxaloacetate <=> IDP + Phosphoenolpyruvate + CO2 (R00726, EC 4.1.1.32). Catalysed by phosphoenolpyruvate carboxykinase (GTP): Lcho_3945.
Adipyl-CoA <=> 5-Carboxy-2-pentenoyl-CoA. Adipyl-CoA + FAD <=> 5-Carboxy-2-pentenoyl-CoA + FADH2 (R06943, EC 1.3.99.-). Catalysed by acyl-CoA dehydrogenase: Lcho_0847, Lcho_1191.
L-Glutamate <=> L-Glutamine. 2 L-Glutamate + NADP+ <=> L-Glutamine + 2-Oxoglutarate + NADPH + H+ (R00114, EC 1.4.1.13). Catalysed by glutamate synthase (NADPH) large chain: Lcho_3396; glutamate synthase (NADPH) small chain: Lcho_3395.
L-Glutamate <=> 2-Oxoglutarate. L-Glutamate + NAD+ + H2O <=> 2-Oxoglutarate + Ammonia + NADH + H+ (R00243, EC 1.4.1.2, 1.4.1.3). Catalysed by glutamate dehydrogenase (NAD(P)+): Lcho_1626; glutamate dehydrogenase: Lcho_2684.
2-Oxoglutarate <=> Succinyl-CoA. 2-Oxoglutarate + CoA + NAD+ <=> Succinyl-CoA + CO2 + NADH + H+ (R08549, EC 1.2.1.105). Catalysed by 2-oxoglutarate dehydrogenase E1 component: Lcho_2884; dihydrolipoyl dehydrogenase: Lcho_1648, Lcho_2881; 2-oxoglutarate dehydrogenase E2 component (dihydrolipoamide succinyltransferase): Lcho_2883.
4-Aminobutanoate <=> Succinate semialdehyde. 4-Aminobutanoate + 2-Oxoglutarate <=> Succinate semialdehyde + L-Glutamate (R01648, EC 2.6.1.19). Catalysed by 4-aminobutyrate aminotransferase / (S)-3-amino-2-methylpropionate transaminase / 5-aminovalerate transaminase: Lcho_2002.
L-Glutamate <=> L-Glutamyl-tRNA(Glu). tRNA(Glu) + L-Glutamate + ATP <=> L-Glutamyl-tRNA(Glu) + Diphosphate + AMP (R05578, EC 6.1.1.17). Catalysed by glutamyl-tRNA synthetase: Lcho_1690.
L-Glutamyl-tRNA(Glu) <=> (S)-4-Amino-5-oxopentanoate. L-Glutamyl-tRNA(Glu) + NADPH + H+ <=> (S)-4-Amino-5-oxopentanoate + tRNA(Glu) + NADP+ (R04109, EC 1.2.1.70). Catalysed by glutamyl-tRNA reductase: Lcho_0581.
(S)-4-Amino-5-oxopentanoate <=> 5-Aminolevulinate. 5-Aminolevulinate <=> (S)-4-Amino-5-oxopentanoate (R02272, EC 5.4.3.8). Catalysed by glutamate-1-semialdehyde 2,1-aminomutase: Lcho_3605, Lcho_3974.
5-Aminolevulinate <=> Porphobilinogen. 2 5-Aminolevulinate <=> Porphobilinogen + 2 H2O (R00036, EC 4.2.1.24). Catalysed by porphobilinogen synthase: Lcho_0374.
Porphobilinogen <=> Hydroxymethylbilane. 4 Porphobilinogen + H2O <=> Hydroxymethylbilane + 4 Ammonia (R00084, EC 2.5.1.61). Catalysed by hydroxymethylbilane synthase: Lcho_0764.
Hydroxymethylbilane <=> Uroporphyrinogen III. Hydroxymethylbilane <=> Uroporphyrinogen III + H2O (R03165, EC 4.2.1.75). Catalysed by uroporphyrinogen-III synthase: Lcho_0765.
Uroporphyrinogen III <=> Precorrin 2. 2 S-Adenosyl-L-methionine + Uroporphyrinogen III <=> 2 S-Adenosyl-L-homocysteine + Precorrin 2 (R03194, EC 2.1.1.107). Catalysed by uroporphyrin-III C-methyltransferase: Lcho_1441, Lcho_2789; uroporphyrin-III C-methyltransferase: Lcho_0766.
Isocitrate <=> Glyoxylate. Isocitrate <=> Succinate + Glyoxylate (R00479, EC 4.1.3.1). Catalysed by isocitrate/methylisocitrate lyase: Lcho_1744.
Isocitrate <=> 2-Oxoglutarate. Isocitrate + NAD+ <=> 2-Oxoglutarate + CO2 + NADH + H+ (R00709, EC 1.1.1.41). Catalysed by isocitrate dehydrogenase (NAD+): Lcho_4250.
3-Phospho-D-glycerate <=> 3-Phosphonooxypyruvate. 3-Phospho-D-glycerate + NAD+ <=> 3-Phosphonooxypyruvate + NADH + H+ (R01513, EC 1.1.1.95). Catalysed by D-3-phosphoglycerate dehydrogenase / 2-oxoglutarate reductase: Lcho_0717, Lcho_1907, Lcho_3015, Lcho_3627.
D-Fructose 6-phosphate <=> D-Fructose 1,6-bisphosphate. Diphosphate + D-Fructose 6-phosphate <=> Orthophosphate + D-Fructose 1,6-bisphosphate (R00764, EC 2.7.1.90). Catalysed by ATP-dependent phosphofructokinase / diphosphate-dependent phosphofructokinase: Lcho_0041, Lcho_3976.
D-Ribose 5-phosphate <=> 5-Phospho-alpha-D-ribose 1-diphosphate. ATP + D-Ribose 5-phosphate <=> AMP + 5-Phospho-alpha-D-ribose 1-diphosphate (R01049, EC 2.7.6.1). Catalysed by ribose-phosphate pyrophosphokinase: Lcho_2496, Lcho_3498.
D-Lysine <=> 6-Amino-2-oxohexanoate. D-Lysine + 2-Oxo acid <=> 6-Amino-2-oxohexanoate + D-Amino acid (R02851, EC 2.6.1.21). Catalysed by D-alanine transaminase: Lcho_4238.
L-Serine <=> O-Acetyl-L-serine. L-Serine + Acetyl-CoA <=> O-Acetyl-L-serine + CoA (R00586, EC 2.3.1.30). Catalysed by serine O-acetyltransferase: Lcho_1220.
Hydrogen sulfide + O-Acetyl-L-serine <=> Acetate + L-Cysteine. O-Acetyl-L-serine + Hydrogen sulfide <=> L-Cysteine + Acetate (R00897, EC 2.5.1.47). Catalysed by cysteine synthase: Lcho_3398.
L-Serine <=> 5,10-Methylenetetrahydromethanopterin. L-Serine + 5,6,7,8-Tetrahydromethanopterin <=> 5,10-Methylenetetrahydromethanopterin + Glycine + H2O (R09099, EC 2.1.2.1). Catalysed by glycine hydroxymethyltransferase: Lcho_2927.
5,10-Methylenetetrahydromethanopterin <=> 5,10-Methenyltetrahydromethanopterin. 5,10-Methylenetetrahydromethanopterin + NADP+ <=> 5,10-Methenyltetrahydromethanopterin + NADPH (R08059, EC 1.5.1.-). Catalysed by methylene-tetrahydromethanopterin dehydrogenase: Lcho_3152.
2-Phospho-D-glycerate <=> 3-Phospho-D-glycerate (R01518, EC 5.4.2.11). Catalysed by 2,3-bisphosphoglycerate-dependent phosphoglycerate mutase: Lcho_3514; 2,3-bisphosphoglycerate-dependent phosphoglycerate mutase: Lcho_3812, Lcho_3955.
alpha-D-Glucose 6-phosphate <=> beta-D-Fructose 6-phosphate (R02740, EC 5.3.1.9). Catalysed by glucose-6-phosphate isomerase: Lcho_3385.
Homogentisate <=> 4-Maleylacetoacetate. Homogentisate + Oxygen <=> 4-Maleylacetoacetate (R02519, EC 1.13.11.5). Catalysed by homogentisate 1,2-dioxygenase: Lcho_4302.
4-Maleylacetoacetate <=> 4-Fumarylacetoacetate (R03181, EC 5.2.1.2). Catalysed by maleylacetoacetate isomerase: Lcho_2090.
Benzene-1,2,4-triol <=> 2-Maleylacetate. Benzene-1,2,4-triol + Oxygen <=> 2-Maleylacetate (R03891, EC 1.13.11.37). Catalysed by hydroxyquinol 1,2-dioxygenase: Lcho_0834.
Benzene-1,2,4-triol <=> 3-Hydroxy-cis,cis-muconate. Benzene-1,2,4-triol + Oxygen <=> 3-Hydroxy-cis,cis-muconate (R04061, EC 1.13.11.37). Catalysed by hydroxyquinol 1,2-dioxygenase: Lcho_0834.
2,5-Dihydroxybenzoate <=> Maleylpyruvate. 2,5-Dihydroxybenzoate + Oxygen <=> Maleylpyruvate (R02656, EC 1.13.11.4). Catalysed by gentisate 1,2-dioxygenase: Lcho_0799, Lcho_3670.
Maleylpyruvate <=> 3-Fumarylpyruvate (R03868, EC 5.2.1.4). Catalysed by maleylpyruvate isomerase: Lcho_3672.
3-Fumarylpyruvate <=> Fumarate + Pyruvate. 3-Fumarylpyruvate + H2O <=> Fumarate + Pyruvate (R01085, EC 3.7.1.20). Catalysed by fumarylpyruvate hydrolase: Lcho_0798, Lcho_3671.
4-Hydroxybenzoate <=> Phenol. 4-Hydroxybenzoate <=> Phenol + CO2 (R01238, EC 4.1.1.61). Catalysed by flavin prenyltransferase: Lcho_0576.
3,4-Dihydroxybenzoate <=> 3-Carboxy-cis,cis-muconate. 3,4-Dihydroxybenzoate + Oxygen <=> 3-Carboxy-cis,cis-muconate (R01631, EC 1.13.11.3). Catalysed by protocatechuate 3,4-dioxygenase, beta subunit: Lcho_0120.
3,4-Dihydroxybenzoate <=> 4-Carboxy-2-hydroxymuconate semialdehyde. 3,4-Dihydroxybenzoate + Oxygen <=> 4-Carboxy-2-hydroxymuconate semialdehyde (R01632, EC 1.13.11.8). Catalysed by protocatechuate 4,5-dioxygenase, alpha chain: Lcho_3636, Lcho_3698; protocatechuate 4,5-dioxygenase, beta chain: Lcho_3637, Lcho_3699.
Formate <=> CO2. Formate + NAD+ <=> H+ + CO2 + NADH (R00519, EC 1.17.1.9). Catalysed by formate dehydrogenase major subunit: Lcho_2750, Lcho_3728; formate dehydrogenase iron-sulfur subunit: Lcho_2751, Lcho_3727; formate dehydrogenase subunit delta: Lcho_2749; formate dehydrogenase subunit gamma: Lcho_2752, Lcho_3725.
4-Hydroxybenzoate <=> 3,4-Dihydroxybenzoate. 4-Hydroxybenzoate + Oxygen + NADPH + H+ <=> 3,4-Dihydroxybenzoate + NADP+ + H2O (R01298, EC 1.14.13.2). Catalysed by p-hydroxybenzoate 3-monooxygenase: Lcho_0441.
Benzoyl-CoA <=> 2,3-Epoxy-2,3-dihydrobenzoyl-CoA. Benzoyl-CoA + NADPH + H+ + Oxygen <=> 2,3-Epoxy-2,3-dihydrobenzoyl-CoA + NADP+ + H2O (R09555, EC 1.14.13.208). Catalysed by benzoyl-CoA 2,3-epoxidase subunit A: Lcho_3661; benzoyl-CoA 2,3-epoxidase subunit B: Lcho_3660.
4-Hydroxybenzoate <=> 4-Hydroxybenzoyl-CoA. 4-Hydroxybenzoyl-CoA + H2O <=> 4-Hydroxybenzoate + CoA (R01301, EC 3.1.2.23). Catalysed by 4-hydroxybenzoyl-CoA thioesterase: Lcho_0444.
Benzoate <=> Benzoyl-CoA. ATP + Benzoate + CoA <=> AMP + Diphosphate + Benzoyl-CoA (R01422, EC 6.2.1.25). Catalysed by benzoate-CoA ligase: Lcho_3655.
3-Hydroxybenzoate <=> 2,5-Dihydroxybenzoate. 3-Hydroxybenzoate + Oxygen + NADH + H+ <=> 2,5-Dihydroxybenzoate + NAD+ + H2O (R02589, EC 1.14.13.24). Catalysed by 3-hydroxybenzoate 6-monooxygenase: Lcho_3669.
2,3-Dihydroxytoluene <=> 2-Hydroxy-6-keto-2,4-heptadienoate. 2,3-Dihydroxytoluene + Oxygen <=> 2-Hydroxy-6-keto-2,4-heptadienoate (R04089, EC 1.13.11.2). Catalysed by catechol 2,3-dioxygenase: Lcho_3356.
Formylmethanofuran <=> Formate. Formylmethanofuran + H2O <=> Formate + Methanofuran (R08060, EC 1.2.7.12). Catalysed by formylmethanofuran dehydrogenase subunit A: Lcho_3135; formylmethanofuran dehydrogenase subunit B: Lcho_3136; formylmethanofuran dehydrogenase subunit C: Lcho_3133.
S-(Hydroxymethyl)glutathione <=> S-Formylglutathione. S-(Hydroxymethyl)glutathione + NAD+ <=> S-Formylglutathione + NADH + H+ (R06983, EC 1.1.1.284). Catalysed by S-(hydroxymethyl)glutathione dehydrogenase / alcohol dehydrogenase: Lcho_3255.
S-Formylglutathione <=> Formate. S-Formylglutathione + H2O <=> Formate + Glutathione (R00527, EC 3.1.2.12). Catalysed by S-formylglutathione hydrolase: Lcho_3256.
Formaldehyde <=> 5,10-Methylenetetrahydromethanopterin. 5,6,7,8-Tetrahydromethanopterin + Formaldehyde <=> 5,10-Methylenetetrahydromethanopterin + H2O (R08058, EC 4.2.1.147). Catalysed by 5,6,7,8-tetrahydromethanopterin hydro-lyase: Lcho_3132, Lcho_3147.
Methylamine <=> N-Methyl-L-glutamate. Methylamine + L-Glutamate <=> Ammonia + N-Methyl-L-glutamate (R01586, EC 2.1.1.21). Catalysed by methylamine---glutamate N-methyltransferase subunit A: Lcho_0167; methylamine---glutamate N-methyltransferase subunit B: Lcho_0168; methylamine---glutamate N-methyltransferase subunit C: Lcho_0169.
Toluene <=> o-Cresol. Toluene + Oxygen + NADH + H+ <=> o-Cresol + NAD+ + H2O (R03560, EC 1.14.13.243). Catalysed by phenol/toluene 2-monooxygenase (NADH) P3/A3: Lcho_3360; phenol/toluene 2-monooxygenase (NADH) P1/A1: Lcho_3362; phenol/toluene 2-monooxygenase (NADH) P2/A2: Lcho_3361; phenol/toluene 2-monooxygenase (NADH) P4/A4: Lcho_3359; phenol/toluene 2-monooxygenase (NADH) P5/A5: Lcho_3358; phenol/toluene 2-monooxygenase (NADH) P0/A0: Lcho_3363.
o-Cresol <=> 2,3-Dihydroxytoluene. o-Cresol + Oxygen + NADH + H+ <=> 2,3-Dihydroxytoluene + NAD+ + H2O (R03608, EC 1.14.13.243). Catalysed by phenol/toluene 2-monooxygenase (NADH) P3/A3: Lcho_3360; phenol/toluene 2-monooxygenase (NADH) P1/A1: Lcho_3362; phenol/toluene 2-monooxygenase (NADH) P2/A2: Lcho_3361; phenol/toluene 2-monooxygenase (NADH) P4/A4: Lcho_3359; phenol/toluene 2-monooxygenase (NADH) P5/A5: Lcho_3358; phenol/toluene 2-monooxygenase (NADH) P0/A0: Lcho_3363.
D-Gluconic acid <=> 6-Phospho-D-gluconate. ATP + D-Gluconic acid <=> ADP + 6-Phospho-D-gluconate (R01737, EC 2.7.1.12). Catalysed by gluconokinase: Lcho_0327.
D-Gluconic acid <=> 2-Keto-D-gluconic acid. D-Gluconic acid + NADP+ <=> 2-Keto-D-gluconic acid + NADPH + H+ (R01739, EC 1.1.1.215). Catalysed by glyoxylate/hydroxypyruvate/2-ketogluconate reductase: Lcho_1989.
L-Aspartate 4-semialdehyde <=> (2S,4S)-4-Hydroxy-2,3,4,5-tetrahydrodipicolinate. L-Aspartate 4-semialdehyde + Pyruvate <=> (2S,4S)-4-Hydroxy-2,3,4,5-tetrahydrodipicolinate + H2O (R10147, EC 4.3.3.7). Catalysed by 4-hydroxy-tetrahydrodipicolinate synthase: Lcho_2640.
2-Hydroxy-5-carboxymethylmuconate semialdehyde <=> 5-Carboxymethyl-2-hydroxymuconate. 2-Hydroxy-5-carboxymethylmuconate semialdehyde + NADP+ + H2O <=> 5-Carboxymethyl-2-hydroxymuconate + NADPH + H+ (R04419, EC 1.1.1.312). Catalysed by 2-hydroxy-4-carboxymuconate semialdehyde hemiacetal dehydrogenase: Lcho_3638.
Pimeloyl-CoA <=> 6-Carboxyhex-2-enoyl-CoA. Pimeloyl-CoA + NAD+ <=> 6-Carboxyhex-2-enoyl-CoA + NADH + H+ (R05311, EC 1.3.1.62). Catalysed by pimeloyl-CoA dehydrogenase large subunit: Lcho_1240; pimeloyl-CoA dehydrogenase small subunit: Lcho_1239.
3-Hydroxypimeloyl-CoA <=> 3-Oxopimeloyl-CoA. 3-Hydroxypimeloyl-CoA + NAD+ <=> 3-Oxopimeloyl-CoA + NADH + H+ (R05305, EC 1.1.1.35). Catalysed by 3-hydroxyacyl-CoA dehydrogenase: Lcho_0845, Lcho_4031.
3-Oxopimeloyl-CoA <=> Glutaryl-CoA. 3-Oxopimeloyl-CoA + CoA <=> Glutaryl-CoA + Acetyl-CoA (R05586, EC 2.3.1.16). Catalysed by acetyl-CoA acyltransferase: Lcho_4030.
Xanthine <=> Urate. Xanthine + NAD+ + H2O <=> Urate + NADH + H+ (R02103, EC 1.17.1.4). Catalysed by xanthine dehydrogenase small subunit: Lcho_3460; xanthine dehydrogenase large subunit: Lcho_3461.
5-Hydroxyisourate <=> 5-Hydroxy-2-oxo-4-ureido-2,5-dihydro-1H-imidazole-5-carboxylate. 5-Hydroxyisourate + H2O <=> 5-Hydroxy-2-oxo-4-ureido-2,5-dihydro-1H-imidazole-5-carboxylate (R06601, EC 3.5.2.17). Catalysed by 5-hydroxyisourate hydrolase: Lcho_1102.
(S)-Allantoin <=> Allantoate. (S)-Allantoin + H2O <=> Allantoate (R02425, EC 3.5.2.5). Catalysed by allantoinase: Lcho_1100.
Urea <=> HCO3- + Ammonia. Urea + 2 H2O <=> HCO3- + 2 Ammonia (R13420, EC 3.5.1.5). Catalysed by urease subunit alpha: Lcho_1076; urease subunit beta: Lcho_1077; urease subunit gamma: Lcho_1079.
Ammonia <=> L-Glutamine. ATP + L-Glutamate + Ammonia <=> ADP + Orthophosphate + L-Glutamine (R00253, EC 6.3.1.2). Catalysed by glutamine synthetase: Lcho_0166, Lcho_1739, Lcho_3581.
(S)-Allantoin <=> (R)(-)-Allantoin (R03925, EC 5.1.99.3). Catalysed by allantoin racemase: Lcho_0210.
O-Succinyl-L-homoserine + Hydrogen sulfide <=> L-Homocysteine + Succinate (R01288, EC 2.5.1.-). Catalysed by O-succinylhomoserine sulfhydrylase: Lcho_1689.
Hydrogen sulfide <=> Polysulfide. n Hydrogen sulfide + n Quinone <=> Polysulfide + n Hydroquinone (R10152, EC 1.8.5.4). Catalysed by sulfide:quinone oxidoreductase: Lcho_1707.
3-Oxoadipate <=> 2-Maleylacetate. 3-Oxoadipate + NAD+ <=> 2-Maleylacetate + NADH + H+ (R02988, EC 1.3.1.32). Catalysed by maleylacetate reductase: Lcho_0837.
3-Oxoadipate <=> 2-Maleylacetate. 3-Oxoadipate + NADP+ <=> 2-Maleylacetate + NADPH + H+ (R02989, EC 1.3.1.32). Catalysed by maleylacetate reductase: Lcho_0837.
3-Oxoadipate <=> 3-Oxoadipyl-CoA. Succinyl-CoA + 3-Oxoadipate <=> Succinate + 3-Oxoadipyl-CoA (R02990, EC 2.8.3.6). Catalysed by 3-oxoadipate CoA-transferase, alpha subunit: Lcho_0833; 3-oxoadipate CoA-transferase, beta subunit: Lcho_0832.
Nitrogen <=> Ammonia. 16 ATP + Nitrogen + 8 Reduced ferredoxin + 8 H+ + 16 H2O <=> 16 Orthophosphate + 16 ADP + 8 Oxidized ferredoxin + 2 Ammonia + Hydrogen (R05185, EC 1.18.6.1). Catalysed by nitrogenase molybdenum-iron protein alpha chain: Lcho_1431; nitrogenase iron protein NifH: Lcho_1430; nitrogenase molybdenum-iron protein beta chain: Lcho_1432.
Thiosulfate <=> Sulfite. Thiosulfate + Cyanide ion <=> Sulfite + Thiocyanate (R01931, EC 2.8.1.1). Catalysed by thiosulfate/3-mercaptopyruvate sulfurtransferase: Lcho_3367.
Parapyruvate <=> Pyruvate. Parapyruvate <=> 2 Pyruvate (R00008, EC 4.1.3.17). Catalysed by 4-hydroxy-4-methyl-2-oxoglutarate aldolase: Lcho_0718, Lcho_3633.
D-Glucose 1-phosphate <=> UDP-glucose. UTP + D-Glucose 1-phosphate <=> Diphosphate + UDP-glucose (R00289, EC 2.7.7.9). Catalysed by UTP--glucose-1-phosphate uridylyltransferase: Lcho_3626.
UDP-glucose <=> UDP-glucuronate. UDP-glucose + H2O + 2 NAD+ <=> UDP-glucuronate + 2 NADH + 2 H+ (R00286, EC 1.1.1.22). Catalysed by UDPglucose 6-dehydrogenase: Lcho_2323.
4-Carboxy-4-hydroxy-2-oxoadipate <=> Pyruvate + Oxaloacetate. 4-Carboxy-4-hydroxy-2-oxoadipate <=> Oxaloacetate + Pyruvate (R00350, EC 4.1.3.17). Catalysed by 4-hydroxy-4-methyl-2-oxoglutarate aldolase: Lcho_0718, Lcho_3633.
O-Phospho-L-serine <=> L-Serine. O-Phospho-L-serine + H2O <=> L-Serine + Orthophosphate (R00582, EC 3.1.3.3). Catalysed by phosphoserine phosphatase: Lcho_2007.
Ethanol <=> Acetaldehyde. Ethanol + NAD+ <=> Acetaldehyde + NADH + H+ (R00754, EC 1.1.1.1). Catalysed by S-(hydroxymethyl)glutathione dehydrogenase / alcohol dehydrogenase: Lcho_3255.
D-Fructose 1-phosphate <=> Glycerone phosphate. D-Fructose 1-phosphate <=> Glycerone phosphate + D-Glyceraldehyde (R02568, EC 4.1.2.13). Catalysed by fructose-bisphosphate aldolase, class II: Lcho_0361, Lcho_3751; fructose-bisphosphate aldolase, class I: Lcho_0886.
alpha-D-Glucose <=> beta-D-Glucose (R01602, EC 5.1.3.3). Catalysed by aldose 1-epimerase: Lcho_3331.
D-Glucono-1,5-lactone <=> D-Gluconic acid. D-Glucono-1,5-lactone + H2O <=> D-Gluconic acid (R01519, EC 3.1.1.17). Catalysed by gluconolactonase: Lcho_0714, Lcho_1111.
beta-D-Glucose <=> beta-D-Glucose 6-phosphate. ATP + beta-D-Glucose <=> ADP + beta-D-Glucose 6-phosphate (R01600, EC 2.7.1.2). Catalysed by glucokinase: Lcho_1691, Lcho_3330.
